# Metabolic pathways - Roseburia rectibacter (part 5 of 5)
KEGG pathway rrk01100
Organism: Roseburia rectibacter (Prokaryotes > Bacteria > Clostridia > Roseburia)
Projected from a reference pathway through KEGG orthologs, so not all of it need apply to this organism.

Further reactions:
Naringenin 7-O-beta-D-glucoside <=> Naringin. Naringin + H2O <=> Naringenin 7-O-beta-D-glucoside + beta-L-Rhamnose (R13064, EC 3.2.1.40). Catalysed by alpha-L-rhamnosidase: H8S51_005460, H8S51_015010.
Naringenin <=> Naringenin 7-O-beta-D-glucoside. Naringenin 7-O-beta-D-glucoside + H2O <=> Naringenin + beta-D-Glucose (R13081, EC 3.2.1.21). Catalysed by beta-glucosidase: H8S51_000560, H8S51_007780, H8S51_013550, H8S51_014980, H8S51_015130, H8S51_017675, H8S51_017805, H8S51_017810; beta-glucosidase: H8S51_013920, H8S51_015025.
(S)-4-Hydroxymandelonitrile <=> Dhurrin. Dhurrin + H2O <=> (S)-4-Hydroxymandelonitrile + beta-D-Glucose (R10035, EC 3.2.1.21). Catalysed by beta-glucosidase: H8S51_000560, H8S51_007780, H8S51_013550, H8S51_014980, H8S51_015130, H8S51_017675, H8S51_017805, H8S51_017810; beta-glucosidase: H8S51_013920, H8S51_015025.
N-Acylsphingosine <=> Glucosylceramide. Glucosylceramide + H2O <=> D-Glucose + N-Acylsphingosine (R01498, EC 3.2.1.45). Catalysed by glucosylceramidase: H8S51_017590.
Molybdoenzyme molybdenum cofactor <=> Cytidylyl molybdenum cofactor. Molybdoenzyme molybdenum cofactor + CTP <=> Cytidylyl molybdenum cofactor + Diphosphate (R11582, EC 2.7.7.76). Catalysed by molybdenum cofactor cytidylyltransferase: H8S51_010010.
Propanoate <=> Propanoyl phosphate. ATP + Propanoate <=> ADP + Propanoyl phosphate (R01353, EC 2.7.2.1). Catalysed by acetate kinase: H8S51_006115.
D-Tagatose 6-phosphate <=> D-Tagatose 1,6-bisphosphate. D-Tagatose 6-phosphate + ATP <=> D-Tagatose 1,6-bisphosphate + ADP (R03236, EC 2.7.1.11). Catalysed by 6-phosphofructokinase 1: pfkA; ATP-dependent phosphofructokinase / diphosphate-dependent phosphofructokinase: H8S51_000020, H8S51_014775.
D-Tagatose 6-phosphate <=> D-Tagatose 1,6-bisphosphate. CTP + D-Tagatose 6-phosphate <=> CDP + D-Tagatose 1,6-bisphosphate (R03237, EC 2.7.1.11). Catalysed by 6-phosphofructokinase 1: pfkA.
D-Tagatose 6-phosphate <=> D-Tagatose 1,6-bisphosphate. UTP + D-Tagatose 6-phosphate <=> UDP + D-Tagatose 1,6-bisphosphate (R03238, EC 2.7.1.11). Catalysed by 6-phosphofructokinase 1: pfkA.
D-Tagatose 6-phosphate <=> D-Tagatose 1,6-bisphosphate. ITP + D-Tagatose 6-phosphate <=> IDP + D-Tagatose 1,6-bisphosphate (R03239, EC 2.7.1.11). Catalysed by 6-phosphofructokinase 1: pfkA.
myo-Inositol 4-phosphate <=> myo-Inositol. myo-Inositol 4-phosphate + H2O <=> myo-Inositol + Orthophosphate (R01186, EC 3.1.3.25). Catalysed by myo-inositol-1(or 4)-monophosphatase: H8S51_013595.
Agmatine <=> N-Carbamoylputrescine. Agmatine + H2O <=> N-Carbamoylputrescine + Ammonia (R01416, EC 3.5.3.12). Catalysed by agmatine deiminase: H8S51_012650.
N-Carbamoylputrescine <=> Putrescine. N-Carbamoylputrescine + H2O <=> Putrescine + CO2 + Ammonia (R01152, EC 3.5.1.53). Catalysed by N-carbamoylputrescine amidase: aguB (H8S51_012645).
Agmatine <=> N1-[(S)-3-amino-3-carboxypropyl]agmatine. N1-[(S)-3-amino-3-carboxypropyl]agmatine + NADP+ + H2O <=> Agmatine + L-Aspartate 4-semialdehyde + NADPH + H+ (R13291, EC 1.5.1.55). Catalysed by carboxyaminopropylagmatine dehydrogenase: H8S51_012660.
N1-[(S)-3-amino-3-carboxypropyl]agmatine <=> N1-(3-Aminopropyl)agmatine. N1-[(S)-3-amino-3-carboxypropyl]agmatine <=> N1-(3-Aminopropyl)agmatine + CO2 (R13284, EC 4.1.1.127). Catalysed by carboxyaminopropylagmatine decarboxylase: nspC (H8S51_012655).
Creatinine <=> N-Methylhydantoin. Creatinine + H2O <=> N-Methylhydantoin + Ammonia (R02922, EC 3.5.4.21). Catalysed by cytosine/creatinine deaminase: codA.
N-Methylhydantoin <=> N-Carbamoylsarcosine. ATP + N-Methylhydantoin + 2 H2O <=> ADP + Orthophosphate + N-Carbamoylsarcosine (R03187, EC 3.5.2.14). Catalysed by N-methylhydantoinase A: H8S51_008570.
3'-Phosphoadenylyl sulfate <=> Adenylyl sulfate. 3'-Phosphoadenylyl sulfate + H2O <=> Adenylyl sulfate + Orthophosphate (R00508, EC 3.1.3.7). Catalysed by bifunctional oligoribonuclease and PAP phosphatase NrnA: H8S51_009535.
D-Galactose <=> D-Tagatose (R13545, EC 5.3.1.4). Catalysed by L-arabinose isomerase: araA.
UDP-L-arabinose <=> UDP-L-arabinofuranose (R09009, EC 5.4.99.9). Catalysed by UDP-galactopyranose mutase: glf.
Arabinan <=> L-Arabinose. Arabinan + H2O <=> Arabinan + L-Arabinose (R01762, EC 3.2.1.55). Catalysed by alpha-L-arabinofuranosidase: H8S51_000790, H8S51_003875, H8S51_004005.
Lactose <=> alpha-D-Glucose + D-Galactose. Lactose + H2O <=> alpha-D-Glucose + D-Galactose (R01678, EC 3.2.1.23). Catalysed by beta-galactosidase: H8S51_005430, H8S51_005475, H8S51_007985, H8S51_013510, H8S51_015030, H8S51_018020.
Raffinose <=> Sucrose. Raffinose + H2O <=> D-Galactose + Sucrose (R01103, EC 3.2.1.22). Catalysed by alpha-galactosidase: H8S51_001115, H8S51_003095, H8S51_008000, H8S51_013970.
Melibiose <=> D-Glucose. Melibiose + H2O <=> D-Galactose + D-Glucose (R01101, EC 3.2.1.22). Catalysed by alpha-galactosidase: H8S51_001115, H8S51_003095, H8S51_008000, H8S51_013970.
D-Gal alpha 1->6D-Gal alpha 1->6D-Glucose <=> D-Galactose. D-Gal alpha 1->6D-Gal alpha 1->6D-Glucose + H2O <=> D-Galactose + Melibiose (R05549, EC 3.2.1.22). Catalysed by alpha-galactosidase: H8S51_001115, H8S51_003095, H8S51_008000, H8S51_013970.
Raffinose <=> Stachyose. Stachyose + H2O <=> Raffinose + D-Galactose (R03634, EC 3.2.1.22). Catalysed by alpha-galactosidase: H8S51_001115, H8S51_003095, H8S51_008000, H8S51_013970.
sn-Glycerol 3-phosphate <=> Glycerone phosphate. sn-Glycerol 3-phosphate + NAD+ <=> Glycerone phosphate + NADH + H+ (R00842, EC 1.1.1.94). Catalysed by glycerol-3-phosphate dehydrogenase (NAD(P)+): H8S51_013160.
sn-Glycerol 3-phosphate <=> Glycerone phosphate. sn-Glycerol 3-phosphate + NADP+ <=> Glycerone phosphate + NADPH + H+ (R00844, EC 1.1.1.94). Catalysed by glycerol-3-phosphate dehydrogenase (NAD(P)+): H8S51_013160.
sn-Glycerol 3-phosphate <=> Glycerol. ATP + Glycerol <=> ADP + sn-Glycerol 3-phosphate (R00847, EC 2.7.1.30). Catalysed by glycerol kinase: glpK (H8S51_000225).
sn-Glycerol 3-phosphate <=> Glycerone phosphate. sn-Glycerol 3-phosphate + FAD <=> Glycerone phosphate + FADH2 (R00848, EC 1.1.5.3). Catalysed by glycerol-3-phosphate dehydrogenase: H8S51_000215.
sn-Glycerol 3-phosphate <=> 1-Acyl-sn-glycerol 3-phosphate. Acyl phosphate + sn-Glycerol 3-phosphate <=> 1-Acyl-sn-glycerol 3-phosphate + Orthophosphate (R12241, EC 2.3.1.275). Catalysed by acyl phosphate:glycerol-3-phosphate acyltransferase: H8S51_003970, plsY (H8S51_013165).
1,2-Diacyl-sn-glycerol <=> Phosphatidate. ATP + 1,2-Diacyl-sn-glycerol <=> ADP + Phosphatidate (R02240, EC 2.7.1.107). Catalysed by diacylglycerol kinase (ATP): H8S51_016485.
1,2-Diacyl-sn-glycerol <=> 3-D-Glucosyl-1,2-diacylglycerol. UDP-glucose + 1,2-Diacyl-sn-glycerol <=> UDP + 3-D-Glucosyl-1,2-diacylglycerol (R02689, EC 2.4.1.315). Catalysed by processive 1,2-diacylglycerol beta-glucosyltransferase: H8S51_003975.
3-D-Glucosyl-1,2-diacylglycerol <=> Diglucosyldiacylglycerol. 3-D-Glucosyl-1,2-diacylglycerol + UDP-glucose <=> Diglucosyldiacylglycerol + UDP (R04377, EC 2.4.1.315). Catalysed by processive 1,2-diacylglycerol beta-glucosyltransferase: H8S51_003975.
N-Acetyl-D-glucosamine 6-phosphate <=> D-Glucosamine 6-phosphate. N-Acetyl-D-glucosamine 6-phosphate + H2O <=> D-Glucosamine 6-phosphate + Acetate (R02059, EC 3.5.1.25). Catalysed by N-acetylglucosamine-6-phosphate deacetylase: nagA (H8S51_002175).
N-Acetyl-D-glucosamine 6-phosphate <=> N-Acetyl-D-mannosamine 6-phosphate (R02087, EC 5.1.3.9). Catalysed by N-acylglucosamine-6-phosphate 2-epimerase: H8S51_008560.
Ethylene glycol <=> Glycolaldehyde. Ethylene glycol + NAD+ <=> Glycolaldehyde + NADH + H+ (R01781, EC 1.1.1.77). Catalysed by lactaldehyde reductase: fucO (H8S51_006635).
Taurocholate <=> Cholic acid. Taurocholate + H2O <=> Cholic acid + Taurine (R02797, EC 3.5.1.24). Catalysed by choloylglycine hydrolase: bsh (H8S51_002210), bsh (H8S51_005350).
Glycocholate <=> Cholic acid. Glycocholate + H2O <=> Cholic acid + Glycine (R05835, EC 3.5.1.24). Catalysed by choloylglycine hydrolase: bsh.
Lactosylceramide <=> Globotriaosylceramide. H2O + Globotriaosylceramide <=> D-Galactose + Lactosylceramide (R05961, EC 3.2.1.22). Catalysed by alpha-galactosidase: H8S51_001115, H8S51_003095, H8S51_008000, H8S51_013970.
5-Dehydro-4-deoxy-D-glucuronate <=> (4S)-4,6-Dihydroxy-2,5-dioxohexanoate (R04383, EC 5.3.1.17). Catalysed by 4-deoxy-L-threo-5-hexosulose-uronate ketol-isomerase: kduI (H8S51_010595).
4-Deoxy-L-threo-hex-4-enopyranuronate <=> 5-Dehydro-4-deoxy-D-glucuronate (R13196, EC 4.2.99.25). Catalysed by unsaturated pyranuronate lyase: H8S51_011875.
CDP-diacylglycerol <=> Phosphatidylglycerophosphate. CDP-diacylglycerol + sn-Glycerol 3-phosphate <=> CMP + Phosphatidylglycerophosphate (R01801, EC 2.7.8.5). Catalysed by CDP-diacylglycerol---glycerol-3-phosphate 3-phosphatidyltransferase: pgsA (H8S51_010370).
CDP-diacylglycerol + Phosphatidylglycerol <=> Cardiolipin. Phosphatidylglycerol + CDP-diacylglycerol <=> Cardiolipin + CMP (R02030, EC 2.7.8.41). Catalysed by cardiolipin synthase (CMP-forming): H8S51_005385.
Cardiolipin <=> Phosphatidylglycerol. 2 Phosphatidylglycerol <=> Cardiolipin + Glycerol (R07390, EC 2.7.8.-). Catalysed by cardiolipin synthase A/B: cls (H8S51_005280), cls (H8S51_005360), cls (H8S51_006430), cls (H8S51_009580).
Cardiolipin <=> Phosphatidylglycerol. Phosphatidylglycerol + Phosphatidylethanolamine <=> Cardiolipin + Ethanolamine (R11062, EC 2.7.8.-). Catalysed by cardiolipin synthase C: H8S51_005365.
D-Glucose 6-phosphate <=> D-Glucose. ATP + D-Glucose <=> ADP + D-Glucose 6-phosphate (R00299, EC 2.7.1.2). Catalysed by glucokinase: H8S51_017620, H8S51_017745.
D-Glucose 6-phosphate <=> D-Fructose 6-phosphate (R00771, EC 5.3.1.9). Catalysed by glucose-6-phosphate isomerase: H8S51_002180.
Lactosylceramide <=> Glucosylceramide. Lactosylceramide + H2O <=> Glucosylceramide + D-Galactose (R03355, EC 3.2.1.23). Catalysed by beta-galactosidase: H8S51_005430, H8S51_005475, H8S51_007985, H8S51_013510, H8S51_015030, H8S51_018020.
Cys-Gly <=> Glycine + L-Cysteine. Cys-Gly + H2O <=> L-Cysteine + Glycine (R00899, EC 3.4.13.-). Catalysed by dipeptidase D: H8S51_010340.
R-S-Cysteinylglycine <=> S-Substituted L-cysteine. R-S-Cysteinylglycine + H2O <=> S-Substituted L-cysteine + Glycine (R04951, EC 3.4.13.-). Catalysed by dipeptidase D: H8S51_010340.
Glutathione disulfide <=> Glutathione. Hydrogen peroxide + 2 Glutathione <=> Glutathione disulfide + 2 H2O (R00274, EC 1.11.1.9). Catalysed by glutathione peroxidase: H8S51_017555.
L-Fuculose 1-phosphate <=> Glycerone phosphate. L-Fuculose 1-phosphate <=> Glycerone phosphate + (S)-Lactaldehyde (R02262, EC 4.1.2.17). Catalysed by L-fuculose-phosphate aldolase: H8S51_002665.
Nitroalkane <=> Nitrite. Ethylnitronate + Oxygen + Reduced FMN <=> Acetaldehyde + Nitrite + FMN + H2O (R00025, EC 1.13.12.16). Catalysed by nitronate monooxygenase: H8S51_009485.
L-Asparagine <=> L-Aspartate. ATP + L-Aspartate + Ammonia <=> AMP + Diphosphate + L-Asparagine (R00483, EC 6.3.1.1). Catalysed by aspartate--ammonia ligase: asnA (H8S51_012635).
L-Asparagine <=> L-Aspartate. L-Asparagine + H2O <=> L-Aspartate + Ammonia (R00485, EC 3.5.1.1). Catalysed by L-asparaginase: H8S51_008055.
L-Asparagine <=> L-Aspartate. ATP + L-Aspartate + L-Glutamine + H2O <=> AMP + Diphosphate + L-Asparagine + L-Glutamate (R00578, EC 6.3.5.4). Catalysed by asparagine synthase (glutamine-hydrolysing): asnB (H8S51_004605), asnB (H8S51_012270).
ITP <=> IMP. ITP + H2O <=> IMP + Diphosphate (R00720, EC 3.6.1.66). Catalysed by XTP/dITP diphosphohydrolase: H8S51_004315.
ADP-ribose <=> D-Ribose 5-phosphate. ADP-ribose + H2O <=> AMP + D-Ribose 5-phosphate (R01054, EC 3.6.1.13, 3.6.1.-). Catalysed by ADP-ribose diphosphatase: H8S51_011365.
O-Acetyl-L-homoserine <=> L-Homocysteine. O-Acetyl-L-homoserine + Hydrogen sulfide <=> L-Homocysteine + Acetate (R01287, EC 2.5.1.49). Catalysed by O-acetylhomoserine (thiol)-lyase: H8S51_003140, H8S51_017295, H8S51_017525.
5-Methylcytosine <=> Thymine. 5-Methylcytosine + H2O <=> Thymine + Ammonia (R01411, EC 3.5.4.1). Catalysed by cytosine/creatinine deaminase: codA.
1,4-beta-D-Xylan <=> D-Xylose. D-Xylose + 1,4-beta-D-Xylan <=> 1,4-beta-D-Xylan + H2O (R01433, EC 3.2.1.37). Catalysed by xylan 1,4-beta-xylosidase: H8S51_009970, H8S51_010525, H8S51_014595.
Deoxycytidine <=> dCMP. dCMP + H2O <=> Deoxycytidine + Orthophosphate (R01664, EC 3.1.3.5). Catalysed by 5'/3'-nucleotidase: surE.
(R)-S-Lactoylglutathione <=> (R)-Lactate. (R)-S-Lactoylglutathione + H2O <=> Glutathione + (R)-Lactate (R01736, EC 3.1.2.6). Catalysed by hydroxyacylglutathione hydrolase: H8S51_005195.
O-Acetyl-L-homoserine <=> L-Homoserine. Acetyl-CoA + L-Homoserine <=> CoA + O-Acetyl-L-homoserine (R01776, EC 2.3.1.31). Catalysed by homoserine O-succinyltransferase/O-acetyltransferase: metA.
O-Acetyl-L-homoserine <=> L-Homocysteine. O-Acetyl-L-homoserine + Thiosulfate + Thioredoxin + H+ <=> L-Homocysteine + Sulfite + Thioredoxin disulfide + Acetate (R02026). Catalysed by cystathionine gamma-synthase: H8S51_012145; O-acetylhomoserine (thiol)-lyase: H8S51_003140, H8S51_017295, H8S51_017525.
Propane-1,2-diol <=> (S)-Lactaldehyde. Propane-1,2-diol + NAD+ <=> (S)-Lactaldehyde + NADH + H+ (R02257, EC 1.1.1.77). Catalysed by lactaldehyde reductase: fucO.
Nicotinamide-beta-riboside <=> Nicotinamide. Nicotinamide-beta-riboside + Orthophosphate <=> Nicotinamide + alpha-D-Ribose 1-phosphate (R02294, EC 2.4.2.1). Catalysed by purine-nucleoside phosphorylase: H8S51_008125.
Nicotinamide-beta-riboside <=> Nicotinamide D-ribonucleotide. Nicotinamide D-ribonucleotide + H2O <=> Nicotinamide-beta-riboside + Orthophosphate (R02323, EC 3.1.3.5). Catalysed by 5'/3'-nucleotidase: surE.
Nicotinamide D-ribonucleotide <=> NAD+. NAD+ + H2O <=> AMP + Nicotinamide D-ribonucleotide (R00103, EC 3.6.1.22). Catalysed by NAD+ diphosphatase: nudC.
Nicotinamide D-ribonucleotide <=> NAD+. ATP + Nicotinamide D-ribonucleotide <=> Diphosphate + NAD+ (R00137, EC 2.7.7.18). Catalysed by nicotinate-nucleotide adenylyltransferase: nadD.
Nicotinamide D-ribonucleotide <=> Nicotinate D-ribonucleotide. Nicotinamide D-ribonucleotide + H2O <=> Nicotinate D-ribonucleotide + Ammonia (R02322, EC 3.5.1.42). Catalysed by nicotinamide-nucleotide amidase: H8S51_010365.
L-Rhamnose <=> L-Rhamnulose (R02437, EC 5.3.1.14). Catalysed by L-rhamnose isomerase: H8S51_015050.
L-Rhamnulose <=> L-Rhamnulose 1-phosphate. ATP + L-Rhamnulose <=> ADP + L-Rhamnulose 1-phosphate (R03014, EC 2.7.1.5). Catalysed by rhamnulokinase: rhaB.
L-Rhamnulose 1-phosphate <=> Glycerone phosphate. L-Rhamnulose 1-phosphate <=> Glycerone phosphate + (S)-Lactaldehyde (R02263, EC 4.1.2.19). Catalysed by rhamnulose-1-phosphate aldolase: rhaD.
Deoxycytidine <=> Deoxyuridine. Deoxycytidine + H2O <=> Deoxyuridine + Ammonia (R02485, EC 3.5.4.5). Catalysed by cytidine deaminase: H8S51_009750.
Deoxyuridine <=> dUMP. dUMP + H2O <=> Deoxyuridine + Orthophosphate (R02102, EC 3.1.3.5). Catalysed by 5'/3'-nucleotidase: surE.
Deoxyuridine <=> Uracil. Deoxyuridine + Orthophosphate <=> Uracil + 2-Deoxy-D-ribose 1-phosphate (R02484, EC 2.4.2.2, 2.4.2.1). Catalysed by pyrimidine-nucleoside phosphorylase: H8S51_010015; purine-nucleoside phosphorylase: H8S51_008125.
beta-D-Fructose 6-phosphate <=> alpha-D-Glucose 6-phosphate. alpha-D-Glucose 6-phosphate <=> beta-D-Fructose 6-phosphate (R02740, EC 5.3.1.9). Catalysed by glucose-6-phosphate isomerase: H8S51_002180.
2-Deoxy-D-ribose 1-phosphate <=> 2-Deoxy-D-ribose 5-phosphate (R02749, EC 5.4.2.7). Catalysed by phosphopentomutase: H8S51_008650.
3-Oxoacyl-[acyl-carrier protein] <=> (3R)-3-Hydroxyacyl-[acyl-carrier protein]. (3R)-3-Hydroxyacyl-[acyl-carrier protein] + NADP+ <=> 3-Oxoacyl-[acyl-carrier protein] + NADPH + H+ (R02767, EC 1.1.1.100). Catalysed by 3-oxoacyl-[acyl-carrier protein] reductase: fabG.
(3R)-3-Hydroxyacyl-[acyl-carrier protein] <=> trans-2,3-Dehydroacyl-[acyl-carrier protein]. (3R)-3-Hydroxyacyl-[acyl-carrier protein] <=> trans-2,3-Dehydroacyl-[acyl-carrier protein] + H2O (R10208, EC 4.2.1.59). Catalysed by 3-hydroxyacyl-[acyl-carrier-protein] dehydratase: fabZ.
UDP-N-acetylmuramoyl-L-alanine <=> UDP-N-acetylmuramoyl-L-alanyl-D-glutamate. ATP + UDP-N-acetylmuramoyl-L-alanine + D-Glutamate <=> ADP + Orthophosphate + UDP-N-acetylmuramoyl-L-alanyl-D-glutamate (R02783, EC 6.3.2.9). Catalysed by UDP-N-acetylmuramoylalanine--D-glutamate ligase: H8S51_004705, murD (H8S51_008400).
UDP-N-acetylmuramoyl-L-alanyl-gamma-D-glutamyl-L-lysine <=> UDPMurNAc(oyl-L-Ala-D-gamma-Glu-L-Lys-D-Ala-D-Ala). ATP + UDP-N-acetylmuramoyl-L-alanyl-gamma-D-glutamyl-L-lysine + D-Alanyl-D-alanine <=> ADP + Orthophosphate + UDPMurNAc(oyl-L-Ala-D-gamma-Glu-L-Lys-D-Ala-D-Ala) (R04573, EC 6.3.2.10). Catalysed by UDP-N-acetylmuramoyl-tripeptide--D-alanyl-D-alanine ligase: H8S51_003930.
UDPMurNAc(oyl-L-Ala-D-gamma-Glu-L-Lys-D-Ala-D-Ala) <=> MurAc(oyl-L-Ala-D-gamma-Glu-L-Lys-D-Ala-D-Ala)-diphospho-undecaprenol. UDPMurNAc(oyl-L-Ala-D-gamma-Glu-L-Lys-D-Ala-D-Ala) + di-trans,poly-cis-Undecaprenyl phosphate <=> UMP + MurAc(oyl-L-Ala-D-gamma-Glu-L-Lys-D-Ala-D-Ala)-diphospho-undecaprenol (R05629, EC 2.7.8.13). Catalysed by phospho-N-acetylmuramoyl-pentapeptide-transferase: mraY.
MurAc(oyl-L-Ala-D-gamma-Glu-L-Lys-D-Ala-D-Ala)-diphospho-undecaprenol <=> Undecaprenyl-diphospho-N-acetylmuramoyl-(N-acetylglucosamine)-L-alanyl-gamma-D-glutamyl-L-lysyl-D-alanyl-D-alanine. MurAc(oyl-L-Ala-D-gamma-Glu-L-Lys-D-Ala-D-Ala)-diphospho-undecaprenol + UDP-N-acetyl-alpha-D-glucosamine <=> Undecaprenyl-diphospho-N-acetylmuramoyl-(N-acetylglucosamine)-L-alanyl-gamma-D-glutamyl-L-lysyl-D-alanyl-D-alanine + UDP (R05662, EC 2.4.1.227). Catalysed by UDP-N-acetylglucosamine--N-acetylmuramyl-(pentapeptide) pyrophosphoryl-undecaprenol N-acetylglucosamine transferase: H8S51_001555.
XTP <=> Xanthosine 5'-phosphate. XTP + H2O <=> Xanthosine 5'-phosphate + Diphosphate (R02720, EC 3.6.1.66). Catalysed by XTP/dITP diphosphohydrolase: H8S51_004315.
Pantetheine <=> Pantetheine 4'-phosphate. ATP + Pantetheine <=> ADP + Pantetheine 4'-phosphate (R02971, EC 2.7.1.33). Catalysed by type III pantothenate kinase: H8S51_001665.
3-Mercaptolactate <=> Mercaptopyruvate. 3-Mercaptolactate + NAD+ <=> Mercaptopyruvate + NADH + H+ (R03104, EC 1.1.1.27). Catalysed by L-lactate dehydrogenase: H8S51_011325, H8S51_017435.
UDP-N-acetylmuramoyl-L-alanine <=> UDP-N-acetylmuramate. ATP + UDP-N-acetylmuramate + L-Alanine <=> ADP + Orthophosphate + UDP-N-acetylmuramoyl-L-alanine (R03193, EC 6.3.2.8). Catalysed by UDP-N-acetylmuramate--alanine ligase: murC (H8S51_003380).
O-Acetyl-L-homoserine <=> L-Cystathionine. O-Acetyl-L-homoserine + L-Cysteine <=> L-Cystathionine + Acetate (R03217, EC 2.5.1.48). Catalysed by cystathionine gamma-synthase: H8S51_012145.
2',3'-Cyclic AMP <=> 3'-AMP. 2',3'-Cyclic AMP + H2O <=> 3'-AMP (R03537, EC 3.1.4.16). Catalysed by 2',3'-cyclic-nucleotide 2'-phosphodiesterase / 3'-nucleotidase: H8S51_001360.
3'-AMP <=> Adenosine. 3'-AMP + H2O <=> Adenosine + Orthophosphate (R01562, EC 3.1.3.6). Catalysed by 2',3'-cyclic-nucleotide 2'-phosphodiesterase / 3'-nucleotidase: H8S51_001360; 5'/3'-nucleotidase: surE.
2',3'-Cyclic UMP <=> 3'-UMP. 2',3'-Cyclic UMP + H2O <=> 3'-UMP (R03538, EC 3.1.4.16). Catalysed by 2',3'-cyclic-nucleotide 2'-phosphodiesterase / 3'-nucleotidase: H8S51_001360.
3'-UMP <=> Uridine. 3'-UMP + H2O <=> Uridine + Orthophosphate (R01877, EC 3.1.3.6). Catalysed by 2',3'-cyclic-nucleotide 2'-phosphodiesterase / 3'-nucleotidase: H8S51_001360; 5'/3'-nucleotidase: surE.
Carbamate <=> Carbamoyl phosphate. ATP + Carbamate <=> ADP + Carbamoyl phosphate (R01395, EC 2.7.2.2, 6.3.5.5). Catalysed by carbamate kinase: H8S51_015280; carbamoyl-phosphate synthase large subunit: carB; carbamoyl-phosphate synthase small subunit: H8S51_016230.
D-Allose 6-phosphate <=> D-Allulose 6-phosphate (R09030, EC 5.3.1.6). Catalysed by ribose 5-phosphate isomerase B: rpiB.
L-Selenocysteine <=> L-Alanine + Hydrogen selenide. L-Selenocysteine + Reduced acceptor <=> Hydrogen selenide + L-Alanine + Acceptor (R03599, EC 4.4.1.16). Catalysed by cysteine desulfurase / selenocysteine lyase: H8S51_003280.
Hydrogen selenide <=> Selenophosphoric acid. ATP + Hydrogen selenide + H2O <=> AMP + Selenophosphoric acid + Orthophosphate (R03595, EC 2.7.9.3). Catalysed by selenide, water dikinase: selD (H8S51_017170).
Glutaminyl-tRNA <=> L-Glutamine. ATP + L-Glutamine + tRNA(Gln) <=> AMP + Diphosphate + Glutaminyl-tRNA (R03652, EC 6.1.1.18). Catalysed by glutaminyl-tRNA synthetase: H8S51_012405.
Glutaminyl-tRNA <=> L-Glutamyl-tRNA(Gln). Glutaminyl-tRNA + L-Glutamate + Orthophosphate + ADP <=> L-Glutamyl-tRNA(Gln) + L-Glutamine + ATP + H2O (R03905, EC 6.3.5.7). Catalysed by aspartyl-tRNA(Asn)/glutamyl-tRNA(Gln) amidotransferase subunit A: gatA (H8S51_007025); aspartyl-tRNA(Asn)/glutamyl-tRNA(Gln) amidotransferase subunit B: gatB (H8S51_007030).
2',3'-Cyclic CMP <=> 3'-CMP. 2',3'-Cyclic CMP + H2O <=> 3'-CMP (R03929, EC 3.1.4.16). Catalysed by 2',3'-cyclic-nucleotide 2'-phosphodiesterase / 3'-nucleotidase: H8S51_001360.
3'-CMP <=> Cytidine. 3'-CMP + H2O <=> Cytidine + Orthophosphate (R02370, EC 3.1.3.6). Catalysed by 2',3'-cyclic-nucleotide 2'-phosphodiesterase / 3'-nucleotidase: H8S51_001360; 5'/3'-nucleotidase: surE.
alpha-D-Galactosyl-(1->4)-beta-D-galactosyl-(1->4)-beta-D-glucosyl-(1<->1)-ceramide <=> Lactosylceramide. alpha-D-Galactosyl-(1->4)-beta-D-galactosyl-(1->4)-beta-D-glucosyl-(1<->1)-ceramide + H2O <=> D-Galactose + Lactosylceramide (R03618, EC 3.2.1.22). Catalysed by alpha-galactosidase: H8S51_001115, H8S51_003095, H8S51_008000, H8S51_013970.
2-Methylbut-2-enoyl-CoA <=> (S)-2-Methylbutanoyl-CoA. (S)-2-Methylbutanoyl-CoA + Acceptor <=> 2-Methylbut-2-enoyl-CoA + Reduced acceptor (R03172, EC 1.3.8.1). Catalysed by butyryl-CoA dehydrogenase: H8S51_016185.
L-Selenocysteine <=> L-Selenocystathionine. O-Phosphorylhomoserine + L-Selenocysteine <=> L-Selenocystathionine + Orthophosphate (R04944, EC 2.5.1.48). Catalysed by cystathionine gamma-synthase: H8S51_012145.
L-Selenocystathionine <=> Selenohomocysteine. L-Selenocystathionine + H2O <=> Selenohomocysteine + Ammonia + Pyruvate (R04941, EC 4.4.1.13). Catalysed by cysteine-S-conjugate beta-lyase: H8S51_011480.
Selenohomocysteine <=> L-Selenomethionine. Selenohomocysteine + 5-Methyltetrahydropteroyltri-L-glutamate <=> L-Selenomethionine + Tetrahydropteroyltri-L-glutamate (R09365, EC 2.1.1.13). Catalysed by 5-methyltetrahydrofolate--homocysteine methyltransferase: H8S51_005960.
L-Selenomethionine <=> Selenomethionyl-tRNA(Met). ATP + L-Selenomethionine + tRNA(Met) <=> AMP + Diphosphate + Selenomethionyl-tRNA(Met) (R04773, EC 6.1.1.10). Catalysed by methionyl-tRNA synthetase: metG (H8S51_000175).
L-Selenocysteine <=> L-Selenocystathionine. O-Succinyl-L-homoserine + L-Selenocysteine <=> L-Selenocystathionine + Succinate (R04946, EC 2.5.1.48). Catalysed by cystathionine gamma-synthase: H8S51_012145.
D-Urobilinogen <=> Bilirubin beta-diglucuronide. Bilirubin beta-diglucuronide + 2 H2O + 3 Reduced acceptor <=> D-Urobilinogen + 2 D-Glucuronate + 3 Acceptor (R04979, EC 3.2.1.31). Catalysed by beta-glucuronidase: uidA.
2',3'-Cyclic GMP <=> Guanosine 3'-phosphate. 2',3'-Cyclic GMP + H2O <=> Guanosine 3'-phosphate (R05135, EC 3.1.4.16). Catalysed by 2',3'-cyclic-nucleotide 2'-phosphodiesterase / 3'-nucleotidase: H8S51_001360.
Guanosine 3'-phosphate <=> Guanosine. Guanosine 3'-phosphate + H2O <=> Guanosine + Orthophosphate (R02148, EC 3.1.3.6). Catalysed by 2',3'-cyclic-nucleotide 2'-phosphodiesterase / 3'-nucleotidase: H8S51_001360; 5'/3'-nucleotidase: surE.
Cobalt-precorrin 3 <=> Cobalt-precorrin 4. Cobalt-precorrin 3 + S-Adenosyl-L-methionine <=> Cobalt-precorrin 4 + S-Adenosyl-L-homocysteine (R05809, EC 2.1.1.131). Catalysed by precorrin-3B C17-methyltransferase / cobalt-factor III methyltransferase: cobJ.
L-Allothreonine <=> Glycine. L-Allothreonine <=> Glycine + Acetaldehyde (R06171, EC 4.1.2.48). Catalysed by threonine aldolase: H8S51_008050.
Linamarin <=> Acetone cyanohydrin. Linamarin + H2O <=> Acetone cyanohydrin + beta-D-Glucose (R10040, EC 3.2.1.21). Catalysed by beta-glucosidase: H8S51_000560, H8S51_007780, H8S51_013550, H8S51_014980, H8S51_015130, H8S51_017675, H8S51_017805, H8S51_017810; beta-glucosidase: H8S51_013920, H8S51_015025.
(S)-2-Aminobutanoate <=> 2-Oxobutanoate. (S)-2-Aminobutanoate + 2-Oxoglutarate <=> 2-Oxobutanoate + L-Glutamate (R10991, EC 2.6.1.42). Catalysed by branched-chain amino acid aminotransferase: H8S51_014940.
Isomaltose <=> D-Glucose. Isomaltose + H2O <=> alpha-D-Glucose + D-Glucose (R01718, EC 3.2.1.10). Catalysed by oligo-1,6-glucosidase: H8S51_001110, H8S51_013860.
Acyl-[acyl-carrier protein] <=> Acyl phosphate. Acyl-[acyl-carrier protein] + Orthophosphate <=> Acyl phosphate + Acyl-carrier protein (R12240, EC 2.3.1.274). Catalysed by phosphate acyltransferase: plsX (H8S51_006145).
UDP-N-acetyl-alpha-D-muramoyl-L-alanyl-L-glutamate <=> UDP-N-acetylmuramoyl-L-alanyl-D-glutamate. ATP + UDP-N-acetyl-alpha-D-muramoyl-L-alanyl-L-glutamate + H2O <=> AMP + Diphosphate + UDP-N-acetylmuramoyl-L-alanyl-D-glutamate (R12271, EC 5.1.1.23). Catalysed by UDP-N-acetyl-alpha-D-muramoyl-L-alanyl-L-glutamate epimerase: H8S51_004700.
Daidzin <=> Daidzein. Daidzin + H2O <=> Daidzein + beta-D-Glucose (R13051, EC 3.2.1.21). Catalysed by beta-glucosidase: H8S51_000560, H8S51_007780, H8S51_013550, H8S51_014980, H8S51_015130, H8S51_017675, H8S51_017805, H8S51_017810; beta-glucosidase: H8S51_013920, H8S51_015025.
Acyl-[acyl-carrier protein] + Malonyl-[acyl-carrier protein] <=> 3-Oxoacyl-[acyl-carrier protein] + CO2 + Acyl-carrier protein (R02768, EC 2.3.1.179). Catalysed by 3-oxoacyl-[acyl-carrier-protein] synthase II: fabF.

Other genes on the map:
atpB (H8S51_001210): F0F1 ATP synthase subunit A [K02108]
H8S51_017855: F0F1 ATP synthase subunit A [K02108]
atpF (H8S51_001220): F0F1 ATP synthase subunit B [K02109]
atpF (H8S51_017845): F0F1 ATP synthase subunit B [K02109]
atpE (H8S51_001215): ATP synthase F0 subunit C [K02110]
atpE (H8S51_017850): ATP synthase F0 subunit C [K02110]
atpA (H8S51_001230): F0F1 ATP synthase subunit alpha [K02111; EC 7.1.2.2, 7.2.2.1]
atpA (H8S51_017835): F0F1 ATP synthase subunit alpha [K02111; EC 7.1.2.2, 7.2.2.1]
atpD (H8S51_001240): F0F1 ATP synthase subunit beta [K02112; EC 7.1.2.2, 7.2.2.1]
atpD (H8S51_017825): F0F1 ATP synthase subunit beta [K02112; EC 7.1.2.2, 7.2.2.1]
atpH (H8S51_001225): ATP synthase F1 subunit delta [K02113]
atpH (H8S51_017840): ATP synthase F1 subunit delta [K02113]
atpC (H8S51_001245): ATP synthase F1 subunit epsilon [K02114]
atpC (H8S51_017820): ATP synthase F1 subunit epsilon [K02114]
atpG (H8S51_001235): ATP synthase F1 subunit gamma [K02115]
atpG (H8S51_017830): ATP synthase F1 subunit gamma [K02115]
H8S51_005040: V-type ATP synthase subunit A [K02117; EC 7.1.2.2, 7.2.2.1]
H8S51_005045: V-type ATP synthase subunit B [K02118]
H8S51_005015: V-type ATPase subunit [K02119]
H8S51_005050: V-type ATP synthase subunit D [K02120]
H8S51_005030: V-type ATP synthase subunit F [K02122]
H8S51_005020: ATPase [K02123]
H8S51_005025: ATP synthase subunit C [K02124]
nagB (H8S51_002170): glucosamine-6-phosphate deaminase [K02564; EC 3.5.99.6]
nagB (H8S51_008595): glucosamine-6-phosphate deaminase [K02564; EC 3.5.99.6]
H8S51_010630: penicillin-binding protein 2 [K05364]
H8S51_016390: PBP1A family penicillin-binding protein [K05366; EC 2.4.99.28, 3.4.16.4]
H8S51_000845: D-alanyl-D-alanine carboxypeptidase [K07258; EC 3.4.16.4]
H8S51_009585: D-alanyl-D-alanine carboxypeptidase [K07258; EC 3.4.16.4]
H8S51_009600: D-alanyl-D-alanine carboxypeptidase [K07258; EC 3.4.16.4]
H8S51_010135: serine hydrolase [K07258; EC 3.4.16.4]
H8S51_008385: penicillin-binding protein 2 [K08384]
H8S51_008390: peptidoglycan glycosyltransferase [K08384]
H8S51_017650: PBP1A family penicillin-binding protein [K18770; EC 2.4.99.28, 3.4.16.4]

Modules complete in this genome:
Lysine biosynthesis, DAP aminotransferase pathway, aspartate => lysine (M00527)
Valine/isoleucine biosynthesis, pyruvate => valine / 2-oxobutanoate => isoleucine (M00019)
Serine biosynthesis, glycerate-3P => serine (M00020)
Cysteine biosynthesis, serine => cysteine (M00021)
Tryptophan biosynthesis, chorismate => tryptophan (M00023)
Ornithine biosynthesis, glutamate => ornithine (M00028)
De novo pyrimidine biosynthesis, glutamine (+ PRPP) => UMP (M00051)
beta-Oxidation, acyl-CoA synthesis (M00086)
C1-unit interconversion, prokaryotes (M00140)
Citrate cycle, first carbon oxidation, oxaloacetate => 2-oxoglutarate (M00010)
Glycolysis, core module involving three-carbon compounds (M00002)
Gluconeogenesis, oxaloacetate => fructose-6P (M00003)
PRPP biosynthesis, ribose-5P => PRPP (M00005)
Glycolysis (Embden-Meyerhof pathway), glucose => pyruvate (M00001)
NAD biosynthesis, aspartate => quinolinate => NAD (M00115)
Pantothenate biosynthesis, valine/L-aspartate => pantothenate (M00119)
Pentose phosphate pathway, non-oxidative phase, fructose-6P => ribose-5P (M00007)
Proline biosynthesis, glutamate => proline (M00015)
Methionine biosynthesis, aspartate => homoserine => methionine (M00017)
Threonine biosynthesis, aspartate => homoserine => threonine (M00018)
Coenzyme A biosynthesis, pantothenate => CoA (M00120)
Galactose degradation, Leloir pathway, galactose => alpha-D-glucose-1P (M00632)
UDP-Gal biosynthesis, Gal => UDP-Gal (M00554)
Isoleucine biosynthesis, threonine => 2-oxobutanoate => isoleucine (M00570)
F-type ATPase, prokaryotes and chloroplasts (M00157)
Phosphate acetyltransferase-acetate kinase pathway, acetyl-CoA => acetate (M00579)
Leucine biosynthesis, 2-oxoisovalerate => 2-oxoisocaproate (M00432)
Fatty acid biosynthesis, elongation (M00083)
Pyruvate oxidation, pyruvate => acetyl-CoA (M00307)
Arginine biosynthesis, ornithine => arginine (M00844)
Glycogen degradation, glycogen => glucose-6P (M00855)
dTDP-L-Rha biosynthesis, Glc-1P => dTDP-L-Rha (M00793)
Glycogen biosynthesis, glucose-1P => glycogen/starch (M00854)
UDP-GlcNAc biosynthesis, prokaryotes, Fru-6P => UDP-GlcNAc (M00909)
Pyridoxal phosphate biosynthesis, R5P + glyceraldehyde-3P + glutamine => pyridoxal-P (M00916)
Thiamine salvage pathway, HMP/HET => TMP (M00899)
UDP-MurNAc biosynthesis, Fru-6P => UDP-MurNAc (M00995)
GDP-L-Fuc biosynthesis, GDP-Man => GDP-L-Fuc (M01016)
UDP-Galf biosynthesis, UDP-Glc => UDP-Galf (M01004)

Related pathways:
Glycolysis / Gluconeogenesis; Citrate cycle (TCA cycle); Pentose phosphate pathway; Pentose and glucuronate interconversions; Fructose and mannose metabolism; Galactose metabolism; Ascorbate and aldarate metabolism; Fatty acid biosynthesis; Fatty acid degradation; Secondary bile acid biosynthesis; Oxidative phosphorylation; Arginine biosynthesis; Purine metabolism; Pyrimidine metabolism; Alanine, aspartate and glutamate metabolism; Glycine, serine and threonine metabolism; Monobactam biosynthesis; Cysteine and methionine metabolism; Valine, leucine and isoleucine degradation; Valine, leucine and isoleucine biosynthesis; Lysine biosynthesis; Arginine and proline metabolism; Carbapenem biosynthesis; Histidine metabolism; Tyrosine metabolism; Phenylalanine metabolism; Benzoate degradation; Phenylalanine, tyrosine and tryptophan biosynthesis; Novobiocin biosynthesis; beta-Alanine metabolism; Taurine and hypotaurine metabolism; Phosphonate and phosphinate metabolism; Selenocompound metabolism; Cyanoamino acid metabolism; D-Amino acid metabolism; Glutathione metabolism; Starch and sucrose metabolism; Other glycan degradation; Amino sugar and nucleotide sugar metabolism; Streptomycin biosynthesis; Polyketide sugar unit biosynthesis; Acarbose and validamycin biosynthesis; O-Antigen nucleotide sugar biosynthesis; Exopolysaccharide biosynthesis; Peptidoglycan biosynthesis; Teichoic acid biosynthesis; Glycerolipid metabolism; Inositol phosphate metabolism; Glycerophospholipid metabolism; Sphingolipid metabolism; Pyruvate metabolism; Glyoxylate and dicarboxylate metabolism; Propanoate metabolism; Butanoate metabolism; C5-Branched dibasic acid metabolism; One carbon pool by folate; Methane metabolism; Carbon fixation by Calvin cycle; Other carbon fixation pathways; Thiamine metabolism; Riboflavin metabolism; Vitamin B6 metabolism; Nicotinate and nicotinamide metabolism; Pantothenate and CoA biosynthesis; Biotin metabolism; Folate biosynthesis; Atrazine degradation; Porphyrin metabolism; Terpenoid backbone biosynthesis; Limonene degradation; Nitrogen metabolism; Sulfur metabolism; Degradation of flavonoids; Biosynthesis of various antibiotics; Biosynthesis of various plant secondary metabolites
